ModelinRefCondition_1pyr5c_c (bgoli/cbmpy-dev): Folate Metabolism
Organism: an organism or community that the file does not name
12 reactions.
The model file names no subsystems; reactions are grouped by the subsystem or pathway that their identifiers have in BiGG, VMH, KEGG or MetaCyc, so a group may be only a fragment of its pathway.

reaction | equation | compartment | EC | gene rule | PMID
2-amino-4-hydroxy-6-hydroxymethyldihydropteridine diphosphokinase | ATP + 2-Amino-4-hydroxy-6-hydroxymethyl-7,8-dihydropteridine -> H+ + AMP + 2-Amino-4-hydroxy-6-hydroxymethyl-7,8-dihydropteridine diphosphate | cytosol | - | - | -
dihydropteroate synthase | 2-Amino-4-hydroxy-6-hydroxymethyl-7,8-dihydropteridine diphosphate + 4-Aminobenzoate -> Diphosphate + Dihydropteroate | cytosol | 2.5.1.15 | - | -
aminomethyltransferase | H+ + 5-Formyltetrahydrofolate <-> H2O + 5,10-Methenyltetrahydrofolate | cytosol | - | - | -
methenyltetrahydrofolate cyclohydrolase | H2O + 5,10-Methenyltetrahydrofolate <-> H+ + 10-Formyltetrahydrofolate | cytosol | 1.5.1.15, 3.5.4.9 | - | -
formyltetrahydrofolate deformylase | H2O + 10-Formyltetrahydrofolate -> H+ + 5,6,7,8-Tetrahydrofolate + Formate | cytosol | 3.5.1.10 | - | -
formate-tetrahydrofolate ligase | ATP + 5,6,7,8-Tetrahydrofolate + Formate -> ADP + Phosphate + 10-Formyltetrahydrofolate | cytosol | 6.3.4.3 | - | -
Glycine Cleavage System | NAD+ + 5,6,7,8-Tetrahydrofolate + Glycine -> NADH + CO2 + Ammonium + 5,10-Methylenetetrahydrofolate | cytosol | 1.4.4.2, 1.8.1.4, 2.1.2.10 | - | -
5,10-methylenetetrahydrofolate reductase (NADH) | 2 H+ + NADH + 5,10-Methylenetetrahydrofolate -> NAD+ + 5-Methyltetrahydrofolate | cytosol | 1.5.1.20 | - | -
methylenetetrahydrofolate dehydrogenase (NADP) | NADP+ + 5,10-Methylenetetrahydrofolate -> NADPH + 5,10-Methenyltetrahydrofolate | cytosol | 1.5.1.5 | - | -
methylenetetrahydrofolate dehydrogenase (NAD) | NAD+ + 5,10-Methylenetetrahydrofolate -> NADH + 5,10-Methenyltetrahydrofolate | cytosol | 1.5.1.15 | - | -
Tetrahydrofolate_L-glutamate gamma-ligase (ADP-forming) | ATP + L-Glutamate + 5,6,7,8-Tetrahydrofolate <-> ADP + H+ + Phosphate + Tetrahydrofolyl-[Glu](2) | cytosol | 6.3.2.17 | - | -
Glycolaldehyde dehydrogenase | NAD+ + H2O + Glycolaldehyde -> 2 H+ + NADH + Glycolate | cytosol | 1.2.1.21 | - | -